One subsystem of 1262815.0 (lanl/friendlyNets), a genome-scale metabolic model of Clostridium sp. CAG:508: 9 reactions and 7 genes.
The model file names no subsystems; reactions are grouped by the subsystem or pathway that their identifiers have in BiGG, VMH, KEGG or MetaCyc, so a group may be only a fragment of its pathway.

1. LL-2,6-Diaminoheptanedioate 2-epimerase, EC 5.1.1.7
   LL-2,6-Diaminopimelate ⇌ meso-2,6-Diaminopimelate  (cytosol)
   Genes: CDC31944.1

2. UDP-N-acetylmuramoyl-L-alanyl-D-glutamate:(L)-meso-2,6-diaminoheptanedioate gamma-ligase (ADP-forming), EC 6.3.2.13
   UDP-N-acetylmuramoyl-L-alanyl-D-glutamate + ATP + meso-2,6-Diaminopimelate → ADP + Phosphate + H+ + UDP-N-acetylmuramoyl-L-alanyl-D-gamma-glutamyl-meso-2-6-diaminopimelate  (cytosol)
   Genes: CDC31178.1 or CDC31720.1

3. UDP-N-acetylmuramoyl-L-alanyl-D-glutamyl-meso-2,6-diaminoheptanedioate:D-alanyl-D-alanine ligase(ADP-forming), EC 6.3.2.10, 6.3.2.15
   ATP + Ala-Ala + UDP-N-acetylmuramoyl-L-alanyl-D-gamma-glutamyl-meso-2-6-diaminopimelate → ADP + Phosphate + H+ + UDP-N-acetylmuramoyl-L-alanyl-D-glutamyl-6-carboxy-L-lysyl-D-alanyl- D-alanine  (cytosol)
   Genes: CDC30864.1

4. LL-2,6-diaminoheptanedioate:2-oxoglutarate aminotransferase, EC 2.6.1.83
   2-Oxoglutarate + LL-2,6-Diaminopimelate → tetrahydrodipicolinate + H2O + L-Glutamate + H+  (cytosol)
   Genes: CDC31945.1

5. 2,3,4,5-Tetrahydrodipicolinate:NADP+ oxidoreductase, EC 1.3.1.26
   NADP + tetrahydrodipicolinate ⇌ NADPH + H+ + Dihydrodipicolinate  (cytosol)
   Genes: CDC31641.1

6. 2,3,4,5-tetrahydrodipicolinate:NADP+ 4-oxidoreductase
   H2O + NADP + tetrahydrodipicolinate ⇌ NADPH + H+ + (2S,4S)-4-Hydroxy-2,3,4,5-tetrahydrodipicolinate  (cytosol)
   Genes: CDC31641.1

7. L-aspartate-4-semialdehyde hydro-lyase [adding pyruvate and cyclizing; (2S,4S)-4-hydroxy-2,3,4,5-tetrahydrodipicolinate-forming], EC 4.3.3.7
   Pyruvate + L-Aspartate4-semialdehyde ⇌ (2S,4S)-4-Hydroxy-2,3,4,5-tetrahydrodipicolinate + H2O + H+  (cytosol)
   Genes: CDC31639.1

8. 2,3,4,5-tetrahydrodipicolinate:NAD+ 4-oxidoreductase, EC 1.17.1.8
   H2O + NAD + tetrahydrodipicolinate ⇌ NADH + H+ + (2S,4S)-4-Hydroxy-2,3,4,5-tetrahydrodipicolinate  (cytosol)
   Genes: CDC31641.1

9. rxn03012, EC 3.5.99.-
   L-2-Amino-6-oxopimelate → H2O + H+ + tetrahydrodipicolinate  (cytosol)

Genes: CDC31944.1, CDC31178.1, CDC31720.1, CDC31945.1, CDC30864.1, CDC31641.1, CDC31639.1

Subsystem: Lysine biosynthesis